A KEGG organism pathway
Organism: Pseudoalteromonas sp. CF6-2 (Prokaryotes > Bacteria > other Gammaproteobacteria > Pseudoalteromonas)
Projected from a reference pathway through KEGG orthologs, so not all of it need apply to this organism.
Only part of this genome's gene assignments is listed here.

Reaction sequence 1
1. beta-D-Glucose 6-phosphate => D-Glucono-1,5-lactone 6-phosphate. beta-D-Glucose 6-phosphate + NADP+ <=> D-Glucono-1,5-lactone 6-phosphate + NADPH + H+ (R02736, EC 1.1.1.363, 1.1.1.49). Catalysed by glucose-6-phosphate 1-dehydrogenase: zwf (L3Q70_10640). Alternatively: beta-D-Glucose 6-phosphate + NAD+ <=> D-Glucono-1,5-lactone 6-phosphate + NADH + H+ (R10907, EC 1.1.1.363). Catalysed by glucose-6-phosphate 1-dehydrogenase: zwf.
2. D-Glucono-1,5-lactone 6-phosphate => 6-Phospho-D-gluconate. D-Glucono-1,5-lactone 6-phosphate + H2O <=> 6-Phospho-D-gluconate (R02035, EC 3.1.1.31). Catalysed by 6-phosphogluconolactonase: pgl (L3Q70_10635).
3. 6-Phospho-D-gluconate => D-Ribulose 5-phosphate. 6-Phospho-D-gluconate + NADP+ <=> D-Ribulose 5-phosphate + CO2 + NADPH + H+ (R01528, EC 1.1.1.44). Catalysed by 6-phosphogluconate dehydrogenase: gndA (L3Q70_08780). Alternatively: 6-Phospho-D-gluconate + NAD+ <=> D-Ribulose 5-phosphate + CO2 + NADH + H+ (R10221, EC 1.1.1.343). Catalysed by 6-phosphogluconate dehydrogenase: gndA.
4. D-Ribulose 5-phosphate <=> D-Xylulose 5-phosphate (R01529, EC 5.1.3.1). Catalysed by ribulose-phosphate 3-epimerase: rpe (L3Q70_02050).
5. From the product of step 3: D-Ribulose 5-phosphate <=> D-Ribose 5-phosphate. D-Ribose 5-phosphate <=> D-Ribulose 5-phosphate (R01056, EC 5.3.1.6). Catalysed by ribose 5-phosphate isomerase A: rpiA (L3Q70_03805).
6. D-Ribose 5-phosphate + D-Xylulose 5-phosphate <=> Sedoheptulose 7-phosphate + D-Glyceraldehyde 3-phosphate. Sedoheptulose 7-phosphate + D-Glyceraldehyde 3-phosphate <=> D-Ribose 5-phosphate + D-Xylulose 5-phosphate (R01641, EC 2.2.1.1). Catalysed by transketolase: tkt (L3Q70_13175), tkt (L3Q70_16410).
7. Sedoheptulose 7-phosphate + D-Glyceraldehyde 3-phosphate <=> D-Erythrose 4-phosphate + D-Fructose 6-phosphate (R08575, EC 2.2.1.2). Catalysed by transaldolase: tal (L3Q70_03780), tal (L3Q70_16405).
8. D-Erythrose 4-phosphate + D-Xylulose 5-phosphate <=> D-Fructose 6-phosphate + D-Glyceraldehyde 3-phosphate. D-Fructose 6-phosphate + D-Glyceraldehyde 3-phosphate <=> D-Erythrose 4-phosphate + D-Xylulose 5-phosphate (R01067, EC 2.2.1.1). Catalysed by transketolase: tkt.
9. D-Fructose 6-phosphate <=> alpha-D-Glucose 6-phosphate. alpha-D-Glucose 6-phosphate <=> D-Fructose 6-phosphate (R13199, EC 5.3.1.9). Catalysed by glucose-6-phosphate isomerase: pgi (L3Q70_10645).
10. alpha-D-Glucose 6-phosphate <=> beta-D-Glucose 6-phosphate (R02739, EC 5.3.1.9). Catalysed by glucose-6-phosphate isomerase: pgi.

Further reactions
  D-Fructose 1,6-bisphosphate <=> D-Glyceraldehyde 3-phosphate. D-Fructose 1,6-bisphosphate <=> Glycerone phosphate + D-Glyceraldehyde 3-phosphate (R01068, EC 4.1.2.13). Catalysed by fructose-bisphosphate aldolase, class II: fba (L3Q70_12985).
  6-Phospho-D-gluconate => 2-Dehydro-3-deoxy-6-phospho-D-gluconate. 6-Phospho-D-gluconate <=> 2-Dehydro-3-deoxy-6-phospho-D-gluconate + H2O (R02036, EC 4.2.1.12). Catalysed by phosphogluconate dehydratase: edd (L3Q70_07525).
  alpha-D-Glucose 6-phosphate <=> beta-D-Fructose 6-phosphate (R02740, EC 5.3.1.9). Catalysed by glucose-6-phosphate isomerase: pgi.
  alpha-D-Ribose 1-phosphate <=> D-Ribose 5-phosphate (R01057, EC 5.4.2.2). Catalysed by phosphoglucomutase: pgm (L3Q70_08700).
  2-Deoxy-D-ribose 5-phosphate <=> D-Glyceraldehyde 3-phosphate. 2-Deoxy-D-ribose 5-phosphate <=> D-Glyceraldehyde 3-phosphate + Acetaldehyde (R01066, EC 4.1.2.4). Catalysed by deoxyribose-phosphate aldolase: deoC (L3Q70_15010).

This pathway is Pentose phosphate pathway - Pseudoalteromonas sp. CF6-2.
KEGG pathway pscf00030
Class: Metabolism > Carbohydrate metabolism

The pentose phosphate pathway is a process of glucose turnover that produces NADPH as reducing equivalents and pentoses as essential parts of nucleotides. There are two different phases in the pathway. One is irreversible oxidative phase in which glucose-6P is converted to ribulose-5P by oxidative decarboxylation, and NADPH is generated. The other is reversible non-oxidative phase in which phosphorylated sugars are interconverted to generate xylulose-5P, ribulose-5P, and ribose-5P. Phosphoribosyl pyrophosphate (PRPP) formed from ribose-5P is an activated compound used in the biosynthesis of histidine and purine/pyrimidine nucleotides. This pathway map also shows the Entner-Doudoroff pathway where 6-P-gluconate is dehydrated and then cleaved into pyruvate and glyceraldehyde-3P.

Modules complete in this genome
  Pentose phosphate pathway (Pentose phosphate cycle) (M00004)
  Pentose phosphate pathway, oxidative phase, glucose-6P => ribulose-5P (M00006)
  Pentose phosphate pathway, non-oxidative phase, fructose-6P => ribose-5P (M00007)
  Entner-Doudoroff pathway, glucose-6P => glyceraldehyde-3P + pyruvate (M00008)
